A KEGG organism pathway
Organism: Pseudonocardia sp. DSM 110487 (Prokaryotes > Bacteria > Actinomycetota > Pseudonocardia)
Genes are placed on KEGG's reference pathway by orthology. The organism may not use every step.
Only part of this genome's gene assignments is listed here.

## Reaction sequence 1 (genes listed for only part of it)
(1) L-Tyrosine <=> 3-(4-Hydroxyphenyl)pyruvate. L-Tyrosine + 2-Oxoglutarate <=> 3-(4-Hydroxyphenyl)pyruvate + L-Glutamate (R00734, EC 2.6.1.1, 2.6.1.9). Catalysed by aspartate aminotransferase: K1T35_35125, K1T35_43535; histidinol-phosphate aminotransferase: hisC (K1T35_00935), cobC (K1T35_14125), K1T35_30000.
(2) 3-(4-Hydroxyphenyl)pyruvate => Homogentisate. 3-(4-Hydroxyphenyl)pyruvate + Oxygen <=> Homogentisate + CO2 (R02521, EC 1.13.11.27). Catalysed by 4-hydroxyphenylpyruvate dioxygenase: hppD (K1T35_39320).
(3) Homogentisate => 4-Maleylacetoacetate. Homogentisate + Oxygen <=> 4-Maleylacetoacetate (R02519, EC 1.13.11.5). Catalysed by homogentisate 1,2-dioxygenase: K1T35_20725.
(4) 4-Maleylacetoacetate => 4-Fumarylacetoacetate. Reaction R03181.
(5) 4-Fumarylacetoacetate => Acetoacetate + Fumarate. Acetoacetate + Fumarate <=> 4-Fumarylacetoacetate + H2O (R01364, EC 3.7.1.2). Catalysed by fumarylacetoacetase: fahA (K1T35_20720).

## Further reactions
* 2-Hydroxy-5-carboxymethylmuconate semialdehyde <=> 5-Carboxymethyl-2-hydroxymuconate. 2-Hydroxy-5-carboxymethylmuconate semialdehyde + NAD+ + H2O <=> 5-Carboxymethyl-2-hydroxymuconate + NADH + H+ (R04418, EC 1.2.1.60). Catalysed by 5-carboxymethyl-2-hydroxymuconic-semialdehyde dehydrogenase: hpaE (K1T35_18875).
* Tyramine => 4-Hydroxyphenylacetaldehyde. Tyramine + H2O + Oxygen <=> 4-Hydroxyphenylacetaldehyde + Ammonia + Hydrogen peroxide (R02382, EC 1.4.3.21). Catalysed by primary-amine oxidase: K1T35_02355, K1T35_15695, K1T35_21105, K1T35_25715, K1T35_34125, K1T35_34890, K1T35_34980, K1T35_35370, K1T35_35590.
* 2,5-Dihydroxybenzoate => Maleylpyruvate. 2,5-Dihydroxybenzoate + Oxygen <=> Maleylpyruvate (R02656, EC 1.13.11.4). Catalysed by gentisate 1,2-dioxygenase: K1T35_09470, K1T35_20775.
* Maleylpyruvate <=> 3-Fumarylpyruvate (R03868, EC 5.2.1.4). Catalysed by maleylpyruvate isomerase: K1T35_01525, K1T35_33735.
* 3-Fumarylpyruvate => Pyruvate + Fumarate. 3-Fumarylpyruvate + H2O <=> Fumarate + Pyruvate (R01085, EC 3.7.1.5). Catalysed by acylpyruvate hydrolase: K1T35_20780, K1T35_33740.
* 4-Hydroxyphenylacetate => 3,4-Dihydroxyphenylacetate. 4-Hydroxyphenylacetate + Oxygen + NADH + H+ <=> 3,4-Dihydroxyphenylacetate + NAD+ + H2O (R02698, EC 1.14.14.9). Catalysed by flavin reductase (NADH): K1T35_34920.
* 4-Hydroxyphenylacetaldehyde => 4-Hydroxyphenylethanol. 4-Hydroxyphenylethanol + NAD+ <=> 4-Hydroxyphenylacetaldehyde + NADH + H+ (R04304, EC 1.1.1.90). Catalysed by aryl-alcohol dehydrogenase: K1T35_34130.
* 2,4-Dihydroxyhept-2-enedioate => Succinate semialdehyde. Succinate semialdehyde + Pyruvate <=> 2,4-Dihydroxyhept-2-enedioate (R01647, EC 4.1.2.52). Catalysed by 4-hydroxy-2-oxoheptanedioate aldolase: K1T35_13235, K1T35_28910, K1T35_32365.
* Succinate semialdehyde => Succinate. Succinate semialdehyde + NAD+ + H2O <=> Succinate + NADH + H+ (R00713, EC 1.2.1.16). Catalysed by succinate-semialdehyde dehydrogenase / glutarate-semialdehyde dehydrogenase: K1T35_17055, K1T35_17435, K1T35_23765, K1T35_25410.
* Succinate semialdehyde => Succinate. Succinate semialdehyde + NADP+ + H2O <=> Succinate + NADPH + H+ (R00714, EC 1.2.1.16, 1.2.1.79). Catalysed by succinate-semialdehyde dehydrogenase / glutarate-semialdehyde dehydrogenase: K1T35_17055, K1T35_17435, K1T35_23765, K1T35_25410.
* Dopamine => 3,4-Dihydroxyphenylacetaldehyde. Dopamine + H2O + Oxygen <=> 3,4-Dihydroxyphenylacetaldehyde + Ammonia + Hydrogen peroxide (R04300, EC 1.4.3.21). Catalysed by primary-amine oxidase: K1T35_02355, K1T35_15695, K1T35_21105, K1T35_25715, K1T35_34125, K1T35_34890, K1T35_34980, K1T35_35370, K1T35_35590.
* 3-Hydroxyphenylacetate => 3,4-Dihydroxyphenylacetate. 3-Hydroxyphenylacetate + Oxygen + NADH + H+ <=> 3,4-Dihydroxyphenylacetate + NAD+ + H2O (R03299, EC 1.14.14.9). Catalysed by flavin reductase (NADH): K1T35_34920.
* (R)-3-(4-Hydroxyphenyl)lactate <=> 3-(4-Hydroxyphenyl)pyruvate. (R)-3-(4-Hydroxyphenyl)lactate + NAD+ <=> 3-(4-Hydroxyphenyl)pyruvate + NADH + H+ (R03337, EC 1.1.1.237). Catalysed by hydroxycarboxylate dehydrogenase B: K1T35_38760.
* (R)-3-(4-Hydroxyphenyl)lactate <=> 3-(4-Hydroxyphenyl)pyruvate. (R)-3-(4-Hydroxyphenyl)lactate + NADP+ <=> 3-(4-Hydroxyphenyl)pyruvate + NADPH + H+ (R03339, EC 1.1.1.237). Catalysed by hydroxycarboxylate dehydrogenase B: K1T35_38760.
* 3,4-Dihydroxyphenylethyleneglycol <=> 3,4-Dihydroxymandelaldehyde. 3,4-Dihydroxyphenylethyleneglycol + NAD+ <=> 3,4-Dihydroxymandelaldehyde + NADH + H+ (R04880, EC 1.1.1.1). Catalysed by alcohol dehydrogenase: K1T35_25990; S-(hydroxymethyl)glutathione dehydrogenase / alcohol dehydrogenase: K1T35_02840; alcohol dehydrogenase, propanol-preferring: K1T35_05010, K1T35_18620.

The pathway described above: Tyrosine metabolism - Pseudonocardia sp. DSM 110487
KEGG pathway psds00350
Class: Metabolism > Amino acid metabolism
